SRR9222239.asm1 (Gibbons-Lab/2021_microbiome_course_data): Iron uptake and metabolism
Organism: an organism or community that the file does not name
8 reactions and 4 genes.
The model file names no subsystems; reactions are grouped by the subsystem or pathway that their identifiers have in BiGG, VMH, KEGG or MetaCyc, so a group may be only a fragment of its pathway.

- Carboxymycobactin T (R=8 carbon, final carbon is carboxyl group) [cytosol] + H+ [periplasm] => Carboxymycobactin T (R=8 carbon, final carbon is carboxyl group) [periplasm] + H+ [cytosol]. Carboxymycobactin secretion  to periplasm, no gene assigned.
- Carboxymycobactin T (R=8 carbon, final carbon is carboxyl group) [periplasm] + H+ [periplasm] => Carboxymycobactin T (R=8 carbon, final carbon is carboxyl group) [extracellular space] + H+ [cytosol]. Carboxymycobactin secretion  to extracellular, no gene assigned.
- ATP [cytosol] + Fe(III)dicitrate [periplasm] + H2O [cytosol] => ADP [cytosol] + Fe(III)dicitrate [cytosol] + H+ [cytosol] + Phosphate [cytosol]. Iron transport from ferric dicitrate via ABC system  periplasm, encoded by k141_94_46 or (k141_108_4 and k141_108_5).
- 2 Citrate + Iron (Fe3+) <=> Fe(III)dicitrate in the cytosol. Ferric dicitrate chelation, spontaneous (no gene).
- Ferrypyoverdine P putida KT2440 specific [extracellular space] + H+ [periplasm] => Ferrypyoverdine P putida KT2440 specific [periplasm] + H+ [cytosol]. Ferrypioverdine  Pputida specific  Ton dependent transport, no gene assigned.
- 2 Ferrypyoverdine P putida KT2440 specific + Reduced pyrroloquinoline-quinone <=> 2 Fe2+ + 2 H+ + Pyrroloquinoline-quinone + 2 Pyoverdine P putida specific in the periplasm. Ferrypyoverdine  dissociation reduction  Pputida specific, no gene assigned.
- ATP [cytosol] + H2O [cytosol] + Pyoverdine P putida specific [periplasm] => ADP [cytosol] + H+ [cytosol] + Phosphate [cytosol] + Pyoverdine P putida specific [extracellular space]. Pyoverdine export system, encoded by k141_124_13.
- Iron (Fe3+) + Pyoverdine P putida specific <=> Ferrypyoverdine P putida KT2440 specific in the extracellular space. Ferripyoverdine complex formation  P putida KT2440 specific, spontaneous (no gene).